Plant polysaccharide degradation in Cutibacterium acnes HL096PA1
Subsystem of AGORA2 Cutibacterium acnes HL096PA1, a genome-scale metabolic model of Cutibacterium acnes HL096PA1, version 2.01. It holds 5 reactions and 5 genes.

- Apigenin 7-O-beta-D-glucoside + UDP-apiose <=> Apigenin 7-O-[beta-D-apiosyl-(1->2)-beta-D-glucoside] + H+ + UDP in the cytosol. UDP-apiose:apigenin 7-O-beta-D-glucoside 2-O-beta-D-apiofuranosyltransferase, encoded by PAGK_RS06405.
- H2O + Melibiose => D-Galactose + D-glucose in the cytosol. a-galactosidase (melibiose) (EC 3.2.1.22), encoded by WP_075260157.1. MetaNetX MNXR93706.
- H2O + Stachyose <=> D-Galactose + Raffinose in the cytosol. a-galactosidase (stachyose) (EC 3.2.1.22), encoded by WP_075260157.1. MetaNetX MNXR35877.
- H2O + Raffinose => D-Galactose + Sucrose in the cytosol. Raffinose galactohydrolase (EC 3.2.1.22), encoded by WP_075260157.1. MetaNetX MNXR32322.
- H2O + Sucrose => D-Fructose + D-glucose in the cytosol. sucrose hydrolyzing enzyme (EC 3.2.1.26), encoded by (PAGK_RS03810 or WP_002520218.1) or PAGK_RS07920. MetaNetX MNXR93687.